AGORA2 Escherichia coli 88 1467: Valine, leucine, and isoleucine metabolism
Organism: Escherichia coli 88 1467
31 reactions and 33 genes.

1. acyl-CoA dehydrogenase (Isobutiryl-CoA) (ACOADH2), EC 1.3.8.1
   2 isobutyryl-CoA(4-) + O2 → 2 2-Methylprop-2-enoyl-CoA + 2 H2O  (cytosol)
   Genes: BD99_RS22760

2. (2S)-alpha-Leucine 2,3-aminomutase (ALAM)
   L-leucine ⇌ (3R)-beta-Leucine  (cytosol)
   Genes: BD99_RS10470

3. dihydroxy-acid dehydratase (2,3-dihydroxy-3-methylbutanoate) (DHAD1), EC 4.2.1.9
   (R)-2,3-Dihydroxy-3-methylbutanoate → 3-methyl-2-oxobutanoate + H2O  (cytosol)
   Genes: 1005396.3.4741.peg

4. 3-methyl-2-oxobutanoate synthase (3MOBS), EC 2.3.3.13, 4.1.3.12
   3-Carboxy-3-hydroxy-4-methylpentanoate + CoA + H+ ⇌ 3-methyl-2-oxobutanoate + Acetyl-CoA + H2O  (cytosol)
   Genes: 1005396.3.286.peg

5. Valine Transaminase (VALTA), EC 2.6.1.42, 2.6.1.6
   2-Oxoglutarate + L-valine ⇌ 3-methyl-2-oxobutanoate + L-glutamate  (cytosol)
   Genes: 1005396.3.4740_18.peg

6. Valine-pyruvate aminotransferase, reversible (VPAMTr), EC 2.6.1.66
   Pyruvate + L-valine ⇌ 3-methyl-2-oxobutanoate + L-alanine  (cytosol)
   Genes: 1005396.3.4500.peg

7. Isoleucine Transaminase (ILETA), EC 2.6.1.42
   2-Oxoglutarate + L-isoleucine ⇌ 3-methyl-2-oxopentanoate + L-glutamate  (cytosol)
   Genes: 1005396.3.4740_18.peg

8. 2-oxoisovalerate dehydrogenase (acylating; 3-methyl-2-oxopentanoate) (OIVD3), EC 1.2.1.25
   3-methyl-2-oxopentanoate + CoA + NAD+ → 2-methylbutanoyl-CoA(4-) + CO2 + NADH  (cytosol)

9. (S)-2-methylbutanoyl-CoA:oxygen 2,3-oxidoreductase (ACOAD20), EC 1.3.8.1
   2 2-methylbutanoyl-CoA(4-) + O2 → 2 2-methylcrotonoyl-CoA(4-) + 2 H2O  (cytosol)
   Genes: BD99_RS22760

10. Leucine Transaminase (LEUTA), EC 2.6.1.42, 2.6.1.6, 2.6.1.67
   2-Oxoglutarate + L-leucine ⇌ 4-methyl-2-oxopentanoate + L-glutamate  (cytosol)
   Genes: 1005396.3.4740_18.peg

11. 2-oxoisovalerate dehydrogenase (acylating; 4-methyl-2-oxopentaoate) (OIVD1r), EC 1.2.1.25
   4-methyl-2-oxopentanoate + CoA + NAD+ ⇌ CO2 + Isovaleryl-CoA + NADH  (cytosol)

12. 3 hydroxyisobutyrate dehydrogenase (HIBD), EC 1.1.1.31
   3-hydroxy-2-methylpropanoate + NAD+ → 2-methyl-3-oxopropanoate + H+ + NADH  (cytosol)
   Genes: BD99_RS02640 or BD99_RS10120

13. (2R,3S)-3-methylmalate:NAD+ oxidoreductase (IPMD2)
   D-erythro-3-Methylmalate + NAD+ → 2-Oxobutanoate + CO2 + NADH  (cytosol)
   Genes: 1005396.3.285.peg

14. (S)-2-Aceto-2-hydroxybutanoate pyruvate-lyase (carboxylating) (ACHBPL), EC 2.2.1.6
   2-Oxobutanoate + Hydroxy ethyl Thiamin diphosphate ⇌ (S)-2-Aceto-2-hydroxybutanoate + Thiamine diphosphate  (cytosol)
   Genes: 1005396.3.290_6.peg or 1005396.3.291_7.peg or 1005396.3.4648_7.peg or 1005396.3.4649_6.peg or 1005396.3.4738_6.peg or 1005396.3.4739_7.peg

15. (S)-2-Aceto-2-hydroxybutanoate isomerase (2AHBUTI), EC 1.1.1.86, 5.4.99.3
   (S)-2-Aceto-2-hydroxybutanoate ⇌ (R)-3-Hydroxy-3-methyl-2-oxopentanoate  (cytosol)
   Genes: (WP_001301798.1 or BD99_RS02985) or (BD99_RS02985 or WP_001301798.1)

16. (R)-2,3-Dihydroxy-3-methylpentanoate:NADP+ oxidoreductase (23DHMPO), EC 1.1.1.86
   (R)-2,3-Dihydroxy-3-methylpentanoate + NADP+ ⇌ (R)-3-Hydroxy-3-methyl-2-oxopentanoate + H+ + NADPH  (cytosol)
   Genes: (BD99_RS02985 or WP_001301798.1) or (BD99_RS02985 or WP_001301798.1)

17. ketol-acid reductoisomerase (2-Acetolactate) (KARA2), EC 1.1.1.86
   (S)-2-Aceto-2-hydroxybutanoate + H+ + NADPH ⇌ (R)-2,3-Dihydroxy-3-methylpentanoate + NADP+  (cytosol)
   Genes: 1005396.3.4744.peg

18. Dihydroxy-acid dehydratase (2,3-dihydroxy-3-methylpentanoate) (DHAD2), EC 4.2.1.9
   (R)-2,3-Dihydroxy-3-methylpentanoate → 3-methyl-2-oxopentanoate + H2O  (cytosol)
   Genes: 1005396.3.4741.peg

19. pyruvatethiamin diphosphate acetaldehydetransferase (ACLS_a), EC 2.2.1.6
   H+ + Pyruvate + Thiamine diphosphate → CO2 + Hydroxy ethyl Thiamin diphosphate  (cytosol)
   Genes: ((BD99_RS03440 or BD99_RS03010 or BD99_RS23605 or WP_001301948.1) and (BD99_RS03435 or BD99_RS03015 or BD99_RS23610)) or (WP_000003820.1 or BD99_RS23440) or (WP_000168421.1 or WP_000751612.1)

20. 2-Acetolactate pyruvate-lyase (carboxylating) (ACLS_b), EC 2.2.1.6
   (S)-2-Acetolactate + Thiamine diphosphate ⇌ Hydroxy ethyl Thiamin diphosphate + Pyruvate  (cytosol)
   Genes: 1005396.3.290_6.peg or 1005396.3.291_7.peg or 1005396.3.4648_7.peg or 1005396.3.4649_6.peg or 1005396.3.4738_6.peg or 1005396.3.4739_7.peg

21. acetolactate synthase (ACLS), EC 2.2.1.6
   H+ + 2 Pyruvate → (S)-2-Acetolactate + CO2  (cytosol)
   Genes: WP_000751612.1 or WP_000168421.1

22. (S)-2-Acetolactate isomerase (ALACI), EC 5.4.99.3, 1.1.1.86
   (S)-2-Acetolactate ⇌ 2-Oxo-3-hydroxyisovalerate  (cytosol)
   Genes: 1005396.3.4744.peg

23. ketol-acid reductoisomerase (2,3-dihydroxy-3-methylbutanoate) (KARA3), EC 1.1.1.86
   (R)-2,3-Dihydroxy-3-methylbutanoate + NADP+ ⇌ 2-Oxo-3-hydroxyisovalerate + H+ + NADPH  (cytosol)
   Genes: 1005396.3.4744.peg

24. ketol-acid reductoisomerase (2,3-dihydroxy-3-methylbutanoate) (KARA1), EC 1.1.1.86
   (R)-2,3-Dihydroxy-3-methylbutanoate + NADP+ ⇌ (S)-2-Acetolactate + H+ + NADPH  (cytosol)
   Genes: 1005396.3.4744.peg

25. Lipoamide synthase (LPAMS), EC 1.2.4.1
   S-Acetyldihydrolipoamide + Thiamine diphosphate → Hydroxy ethyl Thiamin diphosphate + lipoamide  (cytosol)
   Genes: WP_000003820.1 or BD99_RS23440

26. 3-isopropylmalate dehydrogenase (EC 1.1.1.85) (IPMDr)
   3-Carboxy-2-hydroxy-4-methylpentanoate + NAD+ ⇌ 3-Carboxy-4-methyl-2-oxopentanoate + H+ + NADH  (cytosol)
   Genes: 1005396.3.285.peg

27. 2-Oxo-4-methyl-3-carboxypentanoate decarboxylation (OMCDC), EC 1.1.1.85
   3-Carboxy-4-methyl-2-oxopentanoate + H+ → 4-methyl-2-oxopentanoate + CO2  (cytosol)

28. 3-isopropylmalate dehydratase (IPPMIa), EC 4.2.1.33
   3-Carboxy-2-hydroxy-4-methylpentanoate ⇌ 2-Isopropylmaleate + H2O  (cytosol)
   Genes: 1005396.3.283_16.peg or 1005396.3.284_15.peg

29. 2-isopropylmalate hydratase (IPPMIb), EC 4.2.1.33
   2-Isopropylmaleate + H2O ⇌ 3-Carboxy-3-hydroxy-4-methylpentanoate  (cytosol)
   Genes: 1005396.3.283_16.peg or 1005396.3.284_15.peg

30. 2-Methylacetyl-CoA thiolase (MACCOAT), EC 2.3.1.16
   2-methylacetoacetyl-CoA(4-) + CoA → Acetyl-CoA + Propanoyl-CoA  (cytosol)
   Genes: BD99_RS10115 or BD99_RS02645

31. (2R,3S)-2-methylmalyl-CoA hydro-lyase (2-methylfumaryl-CoA-forming) (MMCOAHL)
   L-erythro-3-Methylmalyl-CoA ⇌ H2O + H+ + Mesaconyl-CoA  (cytosol)
   Genes: BD99_RS02640 or BD99_RS10120

Genes: BD99_RS02985, WP_001301798.1, 1005396.3.286.peg, 1005396.3.290_6.peg, 1005396.3.291_7.peg, 1005396.3.4648_7.peg, 1005396.3.4649_6.peg, 1005396.3.4738_6.peg, 1005396.3.4739_7.peg, WP_000751612.1, WP_000168421.1, BD99_RS03440, BD99_RS03010, BD99_RS23605, WP_001301948.1, BD99_RS03435, BD99_RS03015, BD99_RS23610, WP_000003820.1, BD99_RS23440, BD99_RS22760, 1005396.3.4744.peg, BD99_RS10470, 1005396.3.4741.peg, BD99_RS02640, BD99_RS10120, 1005396.3.4740_18.peg, 1005396.3.285.peg, 1005396.3.283_16.peg, 1005396.3.284_15.peg, BD99_RS10115, BD99_RS02645, 1005396.3.4500.peg